One subsystem of 1659.4 (emmamglass/PATHGENN), a genome-scale metabolic model of Actinomyces israelii: 4 reactions and 7 genes.
The model file names no subsystems; reactions are grouped by the subsystem or pathway that their identifiers have in BiGG, VMH, KEGG or MetaCyc, so a group may be only a fragment of its pathway.
Gene identifiers with a prefix, such as air:NCTC12972_00968, appear to be sequence matches in KEGG and can belong to other species.

reaction | equation | compartment | EC | gene rule | PMID
thiosulfate:6-decylubiquinone oxidoreductase | Decylubiquinone + 2 H2S2O3 ⇌ Decylubiquinol + Tetrathionate | cytosol | 1.8.5.2 | air:NCTC12972_00968 | -
alkanesulfonate, reduced-FMN:oxygen oxidoreductase | Alkanesulfonate + O2 + FMNH2 ⇌ RCHO + H2O + FMN + Sulfite | cytosol | 1.14.14.5 | pam:PANA_1376 or ava:Ava_2443 | -
thiosulfate:cyanide sulfurtranserase | HCN + H2S2O3 ⇌ Thiocyanate + H+ + Sulfite | cytosol | 2.8.1.1 | air:NCTC12972_00088 | -
dimethyl sulfide:menaquinone oxidoreductase | Methyl sulfide + H2O + mql7 ⇌ DMSO + Menaquinol | cytosol | 1.8.5.3 | air:NCTC12972_01615 or air:NCTC12972_01616 or air:NCTC12972_01617 | -

Genes: air:NCTC12972_00968, pam:PANA_1376, ava:Ava_2443, air:NCTC12972_00088, air:NCTC12972_01615, air:NCTC12972_01616, air:NCTC12972_01617

Subsystem: Sulfur metabolism